Glycine and Serine Metabolism in an organism or community that the file does not name
Subsystem of iJSPcarbinolicus (SophiaSantos/DesignOptimizationMicrobialCommunities), a genome-scale metabolic model of an organism or community that the file does not name. It holds 4 reactions and 6 genes.
The model file names no subsystems; reactions are grouped by the subsystem or pathway that their identifiers have in BiGG, VMH, KEGG or MetaCyc, so a group may be only a fragment of its pathway.

- 3-Phospho-D-glycerate + NAD+ -> H+ + 3-Phosphohydroxypyruvate + NADH in the cytosol. Phosphoglycerate dehydrogenase (EC 1.1.1.95), encoded by Pcar_0417 or Pcar_0629 or Pcar_3115.
- glu-L + 3-Phosphohydroxypyruvate -> pser-L + 2-Oxoglutarate in the cytosol. Phosphoserine transaminase (EC 2.6.1.52), encoded by Pcar_2772.
- H2O + pser-L -> ser-L + Phosphate in the cytosol. Phosphoserine phosphatase (L-serine) (EC 3.1.3.3), encoded by Pcar_2283.
- ser-L -> Pyruvate + Ammonium in the cytosol. L-serine deaminase (EC 4.3.1.15, 4.3.1.17, 4.3.1.19), encoded by Pcar_2979.

Genes: Pcar_2283, Pcar_0417, Pcar_0629, Pcar_3115, Pcar_2772, Pcar_2979